ABC transporters - Candidate division Kazan bacterium GW2011_GWA1_50_15
KEGG pathway bgw02010
Organism: Candidate division Kazan bacterium GW2011_GWA1_50_15 (Prokaryotes > Bacteria > Bacteria incertae sedis > Bacteria candidate phyla)
Projected from a reference pathway through KEGG orthologs, so not all of it need apply to this organism.
Class: Environmental Information Processing > Membrane transport

Genes:
  VE98_C0001G0143: cell division protein FtsX, cell division transport system permease protein [K09811]
  VE98_C0001G0142: cell division ATP-binding protein FtsE, cell division transport system ATP-binding protein [K09812]
